One subsystem of iPC815 (BioModels BIOMD0000001082), a genome-scale metabolic model of an unnamed organism: 17 reactions and 18 genes.
The model assigns no subsystems; reactions are grouped by the KEGG pathway of their KEGG reaction, so a group may be only a fragment of its pathway.

1. Acetate kinase, EC 2.7.2.15, 2.7.2.1
   Acetate + ATP <=> Acetyl phosphate + ADP  (cytosol)
   Genes: ackA [YPO2566] or purT [YPO1775]

2. Phosphotransacetylase, EC 2.3.1.8
   Acetyl-CoA + Phosphate <=> Acetyl phosphate + CoA  (cytosol)
   Genes: pta [YPO2567]

3. Acetyl-CoA synthetase, EC 6.2.1.1
   Acetate + ATP + CoA => Acetyl-CoA + AMP + Diphosphate  (cytosol)
   Genes: acs [YPO0253]

4. Formaldehyde dehydrogenase, EC 1.1.1.284
   Hydroxymethylglutathione + NAD+ <=> S-Formylglutathione + H+ + NADH  (cytosol)
   Genes: YPO1502

5. S-Formylglutathione hydralase, EC 3.1.2.12
   S-Formylglutathione + H2O => Formate + Reduced glutathione + H+  (cytosol)
   Genes: YPO1501

6. Fructose-bisphosphate aldolase, EC 4.1.2.13
   D-Fructose 1,6-bisphosphate <=> Dihydroxyacetone phosphate + Glyceraldehyde 3-phosphate  (cytosol)
   Genes: fbaA [YPO0920]

7. Hydroxypyruvate reductase (NADH), EC 1.1.1.26, 1.1.1.29, 1.1.1.81
   H+ + Hydroxypyruvate + NADH => (R)-Glycerate + NAD+  (cytosol)
   Genes: YPO4078

8. Glycerate kinase, EC 2.7.1.31, 2.7.1.165
   ATP + (R)-Glycerate => D-Glycerate 2-phosphate + ADP + H+  (cytosol)
   Genes: glxK [YPO3980]

9. Enolase, EC 4.2.1.11
   D-Glycerate 2-phosphate <=> H2O + Phosphoenolpyruvate  (cytosol)
   Genes: eno [YPO3376]

10. Phosphoenolpyruvate carboxylase, EC 4.1.1.31
   CO2 + H2O + Phosphoenolpyruvate => H+ + Oxaloacetate + Phosphate  (cytosol)
   Genes: ppc [YPO3929]

11. Malate dehydrogenase, EC 1.1.1.37, 1.1.1.299
   L-Malate + NAD+ <=> H+ + NADH + Oxaloacetate  (cytosol)
   Genes: mdh [YPO3516]

12. Phosphoglycerate mutase, EC 5.4.2.1, 5.4.2.11, 5.4.2.12
   D-Glycerate 2-phosphate <=> 3-Phospho-D-glycerate  (cytosol)
   Genes: gpmA [YPO1133]

13. Phosphoglycerate dehydrogenase, EC 1.1.1.95
   3-Phospho-D-glycerate + NAD+ => 3-Phosphohydroxypyruvate + H+ + NADH  (cytosol)
   Genes: serA [YPO0914]

14. Phosphoserine transaminase, EC 2.6.1.52
   3-Phosphohydroxypyruvate + L-Glutamate => 2-Oxoglutarate + O-Phospho-L-serine  (cytosol)
   Genes: serC [YPO1389]

15. Phosphoserine phosphatase (L-serine), EC 3.1.3.3
   H2O + O-Phospho-L-serine => Phosphate + L-Serine  (cytosol)
   Genes: serB [YPO0442]

16. Glycine hydroxymethyltransferase, reversible, EC 2.1.2.1
   L-Serine + 5,6,7,8-Tetrahydrofolate <=> Glycine + H2O + 5,10-Methylenetetrahydrofolate  (cytosol)
   Genes: glyA [YPO2907]

17. Phosphoenolpyruvate synthase, EC 2.7.9.2
   ATP + H2O + Pyruvate => AMP + 2 H+ + Phosphoenolpyruvate + Phosphate  (cytosol)
   Genes: ppsA [YPO2409]

Genes: glyA, ackA, purT, acs, eno, YPO1502, fbaA, glxK, YPO4078, mdh, serA, gpmA, ppc, serC, serB, pta, ppsA, YPO1501

Subsystem: Methane metabolism